Cardiolipin Biosynthesis CL(i-14:0/i-21:0/24:0/i-24:0) (SMP0486637)

Organism: Homo sapiens
Category: Metabolite Pathway / Metabolic

Summary
Cardiolipin (CL) is an important component of the inner mitochondrial membrane where it constitutes about 20% of the total lipid composition. It is essential for the optimal function of numerous enzymes that are involved in mitochondrial energy metabolism (Wikipedia). Cardiolipin biosynthesis occurs mainly in the mitochondria, but there also exists an alternative synthesis route for CDP-diacylglycerol that takes place in the endoplasmic reticulum. This second route may supplement this pathway. All membrane-localized enzymes are coloured dark green in the image. First, dihydroxyacetone phosphate (or glycerone phosphate) from glycolysis is used by the cytosolic enzyme glycerol-3-phosphate dehydrogenase [NAD(+)] to synthesize sn-glycerol 3-phosphate. Second, the mitochondrial outer membrane enzyme glycerol-3-phosphate acyltransferase esterifies an acyl-group to the sn-1 position of sn-glycerol 3-phosphate to form 1-acyl-sn-glycerol 3-phosphate (lysophosphatidic acid or LPA). Third, the enzyme 1-acyl-sn-glycerol-3-phosphate acyltransferase converts LPA into phosphatidic acid (PA or 1,2-diacyl-sn-glycerol 3-phosphate) by esterifying an acyl-group to the sn-2 position of the glycerol backbone. PA is then transferred to the inner mitochondrial membrane to continue cardiolipin synthesis. Fourth, magnesium-dependent phosphatidate cytidylyltransferase catalyzes the conversion of PA into CDP-diacylglycerol. Fifth, CDP-diacylglycerol--glycerol-3-phosphate 3-phosphatidyltransferase synthesizes phosphatidylglycerophosphate (PGP). Sixth, phosphatidylglycerophosphatase and protein-tyrosine phosphatase dephosphorylates PGP to form phosphatidylglycerol (PG). Last, cardiolipin synthase catalyzes the synthesis of cardiolipin by transferring a phosphatidyl group from a second CDP-diacylglycerol to PG. It requires a divalent metal cation cofactor.

Proteins
Glycerol-3-phosphate dehydrogenase [NAD(+)], cytoplasmic (GPD1, P21695); 1-Acyl-sn-glycerol-3-phosphate acyltransferase epsilon (AGPAT5, Q9NUQ2); Phosphatidate cytidylyltransferase 2 (CDS2, O95674); CDP-diacylglycerol--glycerol-3-phosphate 3-phosphatidyltransferase, mitochondrial (PGS1, Q32NB8); Phosphatidylglycerophosphatase and protein-tyrosine phosphatase 1 (PTPMT1, Q8WUK0); Cardiolipin synthase (CRLS1, Q9UJA2); Glycerol-3-phosphate acyltransferase

Genes in the diagram
GPAM

Metabolites
CDP-DG(i-14:0/i-21:0); Coenzyme A; Cytidine monophosphate; Cytidine triphosphate; Dihydroxyacetone phosphate; Glycerol 3-phosphate; Hydrogen Ion; Isoheneicosanoyl-CoA; Isotetradecanoyl-CoA; LysoPA(i-14:0/0:0); NAD; NADH; PG(16:0/16:0); Phosphate; Pyrophosphate; Water

Reactions among these elements
1. Dihydroxyacetone phosphate + NADH => Glycerol 3-phosphate + NAD; catalyst: Glycerol-3-phosphate dehydrogenase [NAD(+)], cytoplasmic (GPD1)
2. Isotetradecanoyl-CoA + Glycerol 3-phosphate => Coenzyme A + LysoPA(i-14:0/0:0); catalyst: Glycerol-3-phosphate acyltransferase (GPAM)

References
PMID 16678169, PMID 21173190, PMID 22409430, PMID 18238778, PMID 24549054, PMID 7772607, PMID 14702039, PMID 17974005